One subsystem of bin36.mdl (vicru93/Community-scale-metabolic-modelling-in-AD), a genome-scale metabolic model of an organism or community that the file does not name: 12 reactions and 15 genes.
The model file names no subsystems; reactions are grouped by the subsystem or pathway that their identifiers have in BiGG, VMH, KEGG or MetaCyc, so a group may be only a fragment of its pathway.

- 2-Oxoglutarate + N-Acetylornithine <=> L-Glutamate + 2-Acetamido-5-oxopentanoate in the cytosol. N2-Acetyl-L-ornithine:2-oxoglutarate aminotransferase (EC 2.6.1.11), encoded by bin36.fa_assembly.RAST.CDS.1457_mRNA and bin36.fa_assembly.RAST.CDS.1457. Rhea 18052; KEGG R02283; MetaNetX MNXR95388.
- Acetyl-CoA + L-Glutamate => CoA + H+ + N-Acetyl-L-glutamate in the cytosol. Acetyl-CoA:L-glutamate N-acetyltransferase (EC 2.3.1.1), encoded by bin36.fa_assembly.RAST.CDS.278 or (bin36.fa_assembly.RAST.CDS.1167_mRNA and bin36.fa_assembly.RAST.CDS.1167). Rhea 24295; KEGG R00259; MetaNetX MNXR95259.
- L-Glutamate + N-Acetylornithine <=> Ornithine + N-Acetyl-L-glutamate in the cytosol. N2-Acetyl-L-ornithine:L-glutamate N-acetyltransferase (EC 2.3.1.35), encoded by bin36.fa_assembly.RAST.CDS.278. Rhea 15350, 15352; KEGG R02282; MetaNetX MNXR102221.
- Ornithine + Carbamoylphosphate => Phosphate + H+ + Citrulline in the cytosol. Carbamoyl-phosphate:L-ornithine carbamoyltransferase (EC 2.1.3.3), encoded by bin36.fa_assembly.RAST.CDS.1358_mRNA and bin36.fa_assembly.RAST.CDS.1358. Rhea 19516; KEGG R01398; MetaNetX MNXR141874, MNXR102137.
- Ornithine + H+ => CO2 + Putrescine in the cytosol. L-ornithine carboxy-lyase (putrescine-forming) (EC 4.1.1.17), no gene assigned. Rhea 22967, 22965; KEGG R00670; MetaNetX MNXR102209.
- Ornithine => NH3 + L-Proline in the cytosol. L-ornithine ammonia-lyase (cyclizing; L-proline-forming) (EC 4.3.1.12), no gene assigned. Rhea 24369, 24371; KEGG R00671; MetaNetX MNXR102218.
- ATP + N-Acetyl-L-glutamate <=> ADP + n-acetylglutamyl-phosphate in the cytosol. ATP:N-acetyl-L-glutamate 5-phosphotransferase (EC 2.7.2.8), encoded by bin36.fa_assembly.RAST.CDS.876 and bin36.fa_assembly.RAST.CDS.876_mRNA. Rhea 14632; KEGG R02649; MetaNetX MNXR95256.
- NADPH + H+ + n-acetylglutamyl-phosphate => NADP + Phosphate + 2-Acetamido-5-oxopentanoate in the cytosol. N-acetyl-L-glutamate-5-semialdehyde:NADP+ 5-oxidoreductase (phosphrylating) (EC 1.2.1.38), encoded by bin36.fa_assembly.RAST.CDS.339_mRNA and bin36.fa_assembly.RAST.CDS.339. Rhea 21591; KEGG R03443; MetaNetX MNXR95530.
- H2O + Agmatine => Urea + Putrescine in the cytosol. Agmatine amidinohydrolase (EC 3.5.3.11), encoded by bin36.fa_assembly.RAST.CDS.396_mRNA and bin36.fa_assembly.RAST.CDS.396. Rhea 13932; KEGG R01157; MetaNetX MNXR95554.
- L-Glutamate5-semialdehyde => H2O + H+ + 1-Pyrroline-5-carboxylate in the cytosol. L-glutamate 5-semialdehyde dehydratase (spontaneous), no gene assigned. Rhea 28237; KEGG R03314; MetaNetX MNXR99897, MNXR139188.
- Phosphocreatine => Phosphate + Creatinine in the cytosol. rxn05129, no gene assigned. KEGG R07420; MetaNetX MNXR111061.
- H2O + H+ + Creatinine <=> NH3 + N-Methylhydantoin in the cytosol. Creatinine iminohydrolase (EC 3.5.4.1, 3.5.4.21), encoded by bin36.fa_assembly.RAST.CDS.1281 and bin36.fa_assembly.RAST.CDS.1281_mRNA. Rhea 12684, 12682; KEGG R02922; MetaNetX MNXR107828.

Genes: bin36.fa_assembly.RAST.CDS.278, bin36.fa_assembly.RAST.CDS.1167_mRNA, bin36.fa_assembly.RAST.CDS.1167, bin36.fa_assembly.RAST.CDS.1281, bin36.fa_assembly.RAST.CDS.1281_mRNA, bin36.fa_assembly.RAST.CDS.1457_mRNA, bin36.fa_assembly.RAST.CDS.1457, bin36.fa_assembly.RAST.CDS.876, bin36.fa_assembly.RAST.CDS.876_mRNA, bin36.fa_assembly.RAST.CDS.396_mRNA, bin36.fa_assembly.RAST.CDS.396, bin36.fa_assembly.RAST.CDS.339_mRNA, bin36.fa_assembly.RAST.CDS.339, bin36.fa_assembly.RAST.CDS.1358_mRNA, bin36.fa_assembly.RAST.CDS.1358

Subsystem: Arginine and proline metabolism